Phosphatidate phosphatase LPIN1 (gene LPIN1, UniProt Q14693, HMDBP11805, locus 2p25.1); also called Lipin-1 (part 18 of 86)

Organism: Homo sapiens

Pathways
De Novo Triacylglycerol Biosynthesis TG(16:1(9Z)/22:4(7Z,10Z,13Z,16Z)/20:2(11Z,14Z)) (SMP32921); De Novo Triacylglycerol Biosynthesis TG(16:1(9Z)/22:4(7Z,10Z,13Z,16Z)/20:3(5Z,8Z,11Z)) (SMP21517); De Novo Triacylglycerol Biosynthesis TG(16:1(9Z)/22:4(7Z,10Z,13Z,16Z)/20:3(8Z,11Z,14Z)) (SMP32922); De Novo Triacylglycerol Biosynthesis TG(16:1(9Z)/22:4(7Z,10Z,13Z,16Z)/20:4(5Z,8Z,11Z,14Z)) (SMP21522); De Novo Triacylglycerol Biosynthesis TG(16:1(9Z)/22:4(7Z,10Z,13Z,16Z)/20:4(8Z,11Z,14Z,17Z)) (SMP21528); De Novo Triacylglycerol Biosynthesis TG(16:1(9Z)/22:4(7Z,10Z,13Z,16Z)/20:5(5Z,8Z,11Z,14Z,17Z)) (SMP21529); De Novo Triacylglycerol Biosynthesis TG(16:1(9Z)/22:4(7Z,10Z,13Z,16Z)/22:1(13Z)) (SMP21518); De Novo Triacylglycerol Biosynthesis TG(16:1(9Z)/22:4(7Z,10Z,13Z,16Z)/22:2(13Z,16Z)) (SMP21523); De Novo Triacylglycerol Biosynthesis TG(16:1(9Z)/22:4(7Z,10Z,13Z,16Z)/22:4(7Z,10Z,13Z,16Z)) (SMP21524); De Novo Triacylglycerol Biosynthesis TG(16:1(9Z)/22:4(7Z,10Z,13Z,16Z)/22:5(4Z,7Z,10Z,13Z,16Z)) (SMP21525); De Novo Triacylglycerol Biosynthesis TG(16:1(9Z)/22:4(7Z,10Z,13Z,16Z)/22:5(7Z,10Z,13Z,16Z,19Z)) (SMP21530); De Novo Triacylglycerol Biosynthesis TG(16:1(9Z)/22:4(7Z,10Z,13Z,16Z)/22:6(4Z,7Z,10Z,13Z,16Z,19Z)) (SMP21531); De Novo Triacylglycerol Biosynthesis TG(16:1(9Z)/22:4(7Z,10Z,13Z,16Z)/24:1(15Z)) (SMP21519); De Novo Triacylglycerol Biosynthesis TG(16:1(9Z)/22:5(4Z,7Z,10Z,13Z,16Z)/16:1(9Z)) (SMP21532); De Novo Triacylglycerol Biosynthesis TG(16:1(9Z)/22:5(4Z,7Z,10Z,13Z,16Z)/18:1(11Z)) (SMP21533); De Novo Triacylglycerol Biosynthesis TG(16:1(9Z)/22:5(4Z,7Z,10Z,13Z,16Z)/18:1(9Z)) (SMP21534); De Novo Triacylglycerol Biosynthesis TG(16:1(9Z)/22:5(4Z,7Z,10Z,13Z,16Z)/18:2(9Z,12Z)) (SMP21539); De Novo Triacylglycerol Biosynthesis TG(16:1(9Z)/22:5(4Z,7Z,10Z,13Z,16Z)/18:3(6Z,9Z,12Z)) (SMP21540); De Novo Triacylglycerol Biosynthesis TG(16:1(9Z)/22:5(4Z,7Z,10Z,13Z,16Z)/18:3(9Z,12Z,15Z)) (SMP21545); De Novo Triacylglycerol Biosynthesis TG(16:1(9Z)/22:5(4Z,7Z,10Z,13Z,16Z)/18:4(6Z,9Z,12Z,15Z)) (SMP21546); De Novo Triacylglycerol Biosynthesis TG(16:1(9Z)/22:5(4Z,7Z,10Z,13Z,16Z)/20:1(11Z)) (SMP21535); De Novo Triacylglycerol Biosynthesis TG(16:1(9Z)/22:5(4Z,7Z,10Z,13Z,16Z)/20:2(11Z,14Z)) (SMP32923); De Novo Triacylglycerol Biosynthesis TG(16:1(9Z)/22:5(4Z,7Z,10Z,13Z,16Z)/20:3(5Z,8Z,11Z)) (SMP21536); De Novo Triacylglycerol Biosynthesis TG(16:1(9Z)/22:5(4Z,7Z,10Z,13Z,16Z)/20:3(8Z,11Z,14Z)) (SMP32924); De Novo Triacylglycerol Biosynthesis TG(16:1(9Z)/22:5(4Z,7Z,10Z,13Z,16Z)/20:4(5Z,8Z,11Z,14Z)) (SMP21541); De Novo Triacylglycerol Biosynthesis TG(16:1(9Z)/22:5(4Z,7Z,10Z,13Z,16Z)/20:4(8Z,11Z,14Z,17Z)) (SMP21547); De Novo Triacylglycerol Biosynthesis TG(16:1(9Z)/22:5(4Z,7Z,10Z,13Z,16Z)/20:5(5Z,8Z,11Z,14Z,17Z)) (SMP21548); De Novo Triacylglycerol Biosynthesis TG(16:1(9Z)/22:5(4Z,7Z,10Z,13Z,16Z)/22:1(13Z)) (SMP21537); De Novo Triacylglycerol Biosynthesis TG(16:1(9Z)/22:5(4Z,7Z,10Z,13Z,16Z)/22:2(13Z,16Z)) (SMP21542); De Novo Triacylglycerol Biosynthesis TG(16:1(9Z)/22:5(4Z,7Z,10Z,13Z,16Z)/22:4(7Z,10Z,13Z,16Z)) (SMP21543); De Novo Triacylglycerol Biosynthesis TG(16:1(9Z)/22:5(4Z,7Z,10Z,13Z,16Z)/22:5(4Z,7Z,10Z,13Z,16Z)) (SMP21544); De Novo Triacylglycerol Biosynthesis TG(16:1(9Z)/22:5(4Z,7Z,10Z,13Z,16Z)/22:5(7Z,10Z,13Z,16Z,19Z)) (SMP21549); De Novo Triacylglycerol Biosynthesis TG(16:1(9Z)/22:5(4Z,7Z,10Z,13Z,16Z)/22:6(4Z,7Z,10Z,13Z,16Z,19Z)) (SMP21550); De Novo Triacylglycerol Biosynthesis TG(16:1(9Z)/22:5(4Z,7Z,10Z,13Z,16Z)/24:1(15Z)) (SMP21538); De Novo Triacylglycerol Biosynthesis TG(16:1(9Z)/22:5(7Z,10Z,13Z,16Z,19Z)/16:1(9Z)) (SMP21627); De Novo Triacylglycerol Biosynthesis TG(16:1(9Z)/22:5(7Z,10Z,13Z,16Z,19Z)/18:1(11Z)) (SMP21628); De Novo Triacylglycerol Biosynthesis TG(16:1(9Z)/22:5(7Z,10Z,13Z,16Z,19Z)/18:1(9Z)) (SMP21629); De Novo Triacylglycerol Biosynthesis TG(16:1(9Z)/22:5(7Z,10Z,13Z,16Z,19Z)/18:2(9Z,12Z)) (SMP21634); De Novo Triacylglycerol Biosynthesis TG(16:1(9Z)/22:5(7Z,10Z,13Z,16Z,19Z)/18:3(6Z,9Z,12Z)) (SMP21635); De Novo Triacylglycerol Biosynthesis TG(16:1(9Z)/22:5(7Z,10Z,13Z,16Z,19Z)/18:3(9Z,12Z,15Z)) (SMP21640); De Novo Triacylglycerol Biosynthesis TG(16:1(9Z)/22:5(7Z,10Z,13Z,16Z,19Z)/18:4(6Z,9Z,12Z,15Z)) (SMP21641); De Novo Triacylglycerol Biosynthesis TG(16:1(9Z)/22:5(7Z,10Z,13Z,16Z,19Z)/20:1(11Z)) (SMP21630); De Novo Triacylglycerol Biosynthesis TG(16:1(9Z)/22:5(7Z,10Z,13Z,16Z,19Z)/20:2(11Z,14Z)) (SMP32925); De Novo Triacylglycerol Biosynthesis TG(16:1(9Z)/22:5(7Z,10Z,13Z,16Z,19Z)/20:3(5Z,8Z,11Z)) (SMP21631); De Novo Triacylglycerol Biosynthesis TG(16:1(9Z)/22:5(7Z,10Z,13Z,16Z,19Z)/20:3(8Z,11Z,14Z)) (SMP32926); De Novo Triacylglycerol Biosynthesis TG(16:1(9Z)/22:5(7Z,10Z,13Z,16Z,19Z)/20:4(5Z,8Z,11Z,14Z)) (SMP21636); De Novo Triacylglycerol Biosynthesis TG(16:1(9Z)/22:5(7Z,10Z,13Z,16Z,19Z)/20:4(8Z,11Z,14Z,17Z)) (SMP21642); De Novo Triacylglycerol Biosynthesis TG(16:1(9Z)/22:5(7Z,10Z,13Z,16Z,19Z)/20:5(5Z,8Z,11Z,14Z,17Z)) (SMP21643); De Novo Triacylglycerol Biosynthesis TG(16:1(9Z)/22:5(7Z,10Z,13Z,16Z,19Z)/22:1(13Z)) (SMP21632); De Novo Triacylglycerol Biosynthesis TG(16:1(9Z)/22:5(7Z,10Z,13Z,16Z,19Z)/22:2(13Z,16Z)) (SMP21637); De Novo Triacylglycerol Biosynthesis TG(16:1(9Z)/22:5(7Z,10Z,13Z,16Z,19Z)/22:4(7Z,10Z,13Z,16Z)) (SMP21638); De Novo Triacylglycerol Biosynthesis TG(16:1(9Z)/22:5(7Z,10Z,13Z,16Z,19Z)/22:5(4Z,7Z,10Z,13Z,16Z)) (SMP21639); De Novo Triacylglycerol Biosynthesis TG(16:1(9Z)/22:5(7Z,10Z,13Z,16Z,19Z)/22:5(7Z,10Z,13Z,16Z,19Z)) (SMP21644); De Novo Triacylglycerol Biosynthesis TG(16:1(9Z)/22:5(7Z,10Z,13Z,16Z,19Z)/22:6(4Z,7Z,10Z,13Z,16Z,19Z)) (SMP21645); De Novo Triacylglycerol Biosynthesis TG(16:1(9Z)/22:5(7Z,10Z,13Z,16Z,19Z)/24:1(15Z)) (SMP21633); De Novo Triacylglycerol Biosynthesis TG(16:1(9Z)/22:6(4Z,7Z,10Z,13Z,16Z,19Z)/16:1(9Z)) (SMP21646); De Novo Triacylglycerol Biosynthesis TG(16:1(9Z)/22:6(4Z,7Z,10Z,13Z,16Z,19Z)/18:1(11Z)) (SMP21647); De Novo Triacylglycerol Biosynthesis TG(16:1(9Z)/22:6(4Z,7Z,10Z,13Z,16Z,19Z)/18:1(9Z)) (SMP21648); De Novo Triacylglycerol Biosynthesis TG(16:1(9Z)/22:6(4Z,7Z,10Z,13Z,16Z,19Z)/18:2(9Z,12Z)) (SMP21653); De Novo Triacylglycerol Biosynthesis TG(16:1(9Z)/22:6(4Z,7Z,10Z,13Z,16Z,19Z)/18:3(6Z,9Z,12Z)) (SMP21654); De Novo Triacylglycerol Biosynthesis TG(16:1(9Z)/22:6(4Z,7Z,10Z,13Z,16Z,19Z)/18:3(9Z,12Z,15Z)) (SMP21659); De Novo Triacylglycerol Biosynthesis TG(16:1(9Z)/22:6(4Z,7Z,10Z,13Z,16Z,19Z)/18:4(6Z,9Z,12Z,15Z)) (SMP21660); De Novo Triacylglycerol Biosynthesis TG(16:1(9Z)/22:6(4Z,7Z,10Z,13Z,16Z,19Z)/20:1(11Z)) (SMP21649); De Novo Triacylglycerol Biosynthesis TG(16:1(9Z)/22:6(4Z,7Z,10Z,13Z,16Z,19Z)/20:2(11Z,14Z)) (SMP32927); De Novo Triacylglycerol Biosynthesis TG(16:1(9Z)/22:6(4Z,7Z,10Z,13Z,16Z,19Z)/20:3(5Z,8Z,11Z)) (SMP21650); De Novo Triacylglycerol Biosynthesis TG(16:1(9Z)/22:6(4Z,7Z,10Z,13Z,16Z,19Z)/20:3(8Z,11Z,14Z)) (SMP32928); De Novo Triacylglycerol Biosynthesis TG(16:1(9Z)/22:6(4Z,7Z,10Z,13Z,16Z,19Z)/20:4(5Z,8Z,11Z,14Z)) (SMP21655); De Novo Triacylglycerol Biosynthesis TG(16:1(9Z)/22:6(4Z,7Z,10Z,13Z,16Z,19Z)/20:4(8Z,11Z,14Z,17Z)) (SMP21661); De Novo Triacylglycerol Biosynthesis TG(16:1(9Z)/22:6(4Z,7Z,10Z,13Z,16Z,19Z)/20:5(5Z,8Z,11Z,14Z,17Z)) (SMP21662); De Novo Triacylglycerol Biosynthesis TG(16:1(9Z)/22:6(4Z,7Z,10Z,13Z,16Z,19Z)/22:1(13Z)) (SMP21651); De Novo Triacylglycerol Biosynthesis TG(16:1(9Z)/22:6(4Z,7Z,10Z,13Z,16Z,19Z)/22:2(13Z,16Z)) (SMP21656); De Novo Triacylglycerol Biosynthesis TG(16:1(9Z)/22:6(4Z,7Z,10Z,13Z,16Z,19Z)/22:4(7Z,10Z,13Z,16Z)) (SMP21657); De Novo Triacylglycerol Biosynthesis TG(16:1(9Z)/22:6(4Z,7Z,10Z,13Z,16Z,19Z)/22:5(4Z,7Z,10Z,13Z,16Z)) (SMP21658); De Novo Triacylglycerol Biosynthesis TG(16:1(9Z)/22:6(4Z,7Z,10Z,13Z,16Z,19Z)/22:5(7Z,10Z,13Z,16Z,19Z)) (SMP21663); De Novo Triacylglycerol Biosynthesis TG(16:1(9Z)/22:6(4Z,7Z,10Z,13Z,16Z,19Z)/22:6(4Z,7Z,10Z,13Z,16Z,19Z)) (SMP21664); De Novo Triacylglycerol Biosynthesis TG(16:1(9Z)/22:6(4Z,7Z,10Z,13Z,16Z,19Z)/24:1(15Z)) (SMP21652); De Novo Triacylglycerol Biosynthesis TG(16:1(9Z)/24:0/16:1(9Z)) (SMP21281); De Novo Triacylglycerol Biosynthesis TG(16:1(9Z)/24:0/18:1(11Z)) (SMP21282); De Novo Triacylglycerol Biosynthesis TG(16:1(9Z)/24:0/18:1(9Z)) (SMP21283); De Novo Triacylglycerol Biosynthesis TG(16:1(9Z)/24:0/18:2(9Z,12Z)) (SMP21288); De Novo Triacylglycerol Biosynthesis TG(16:1(9Z)/24:0/18:3(6Z,9Z,12Z)) (SMP21289); De Novo Triacylglycerol Biosynthesis TG(16:1(9Z)/24:0/18:3(9Z,12Z,15Z)) (SMP21294); De Novo Triacylglycerol Biosynthesis TG(16:1(9Z)/24:0/18:4(6Z,9Z,12Z,15Z)) (SMP21295); De Novo Triacylglycerol Biosynthesis TG(16:1(9Z)/24:0/20:1(11Z)) (SMP21284); De Novo Triacylglycerol Biosynthesis TG(16:1(9Z)/24:0/20:2(11Z,14Z)) (SMP32929); De Novo Triacylglycerol Biosynthesis TG(16:1(9Z)/24:0/20:3(5Z,8Z,11Z)) (SMP21285); De Novo Triacylglycerol Biosynthesis TG(16:1(9Z)/24:0/20:3(8Z,11Z,14Z)) (SMP32930); De Novo Triacylglycerol Biosynthesis TG(16:1(9Z)/24:0/20:4(5Z,8Z,11Z,14Z)) (SMP21290); De Novo Triacylglycerol Biosynthesis TG(16:1(9Z)/24:0/20:4(8Z,11Z,14Z,17Z)) (SMP21296); De Novo Triacylglycerol Biosynthesis TG(16:1(9Z)/24:0/20:5(5Z,8Z,11Z,14Z,17Z)) (SMP21297); De Novo Triacylglycerol Biosynthesis TG(16:1(9Z)/24:0/22:1(13Z)) (SMP21286); De Novo Triacylglycerol Biosynthesis TG(16:1(9Z)/24:0/22:2(13Z,16Z)) (SMP21291); De Novo Triacylglycerol Biosynthesis TG(16:1(9Z)/24:0/22:4(7Z,10Z,13Z,16Z)) (SMP21292); De Novo Triacylglycerol Biosynthesis TG(16:1(9Z)/24:0/22:5(4Z,7Z,10Z,13Z,16Z)) (SMP21293); De Novo Triacylglycerol Biosynthesis TG(16:1(9Z)/24:0/22:5(7Z,10Z,13Z,16Z,19Z)) (SMP21298); De Novo Triacylglycerol Biosynthesis TG(16:1(9Z)/24:0/22:6(4Z,7Z,10Z,13Z,16Z,19Z)) (SMP21299); De Novo Triacylglycerol Biosynthesis TG(16:1(9Z)/24:0/24:1(15Z)) (SMP21287); De Novo Triacylglycerol Biosynthesis TG(16:1(9Z)/24:1(15Z)/16:1(9Z)) (SMP21422); De Novo Triacylglycerol Biosynthesis TG(16:1(9Z)/24:1(15Z)/18:1(11Z)) (SMP21423); De Novo Triacylglycerol Biosynthesis TG(16:1(9Z)/24:1(15Z)/18:1(9Z)) (SMP21424); De Novo Triacylglycerol Biosynthesis TG(16:1(9Z)/24:1(15Z)/18:2(9Z,12Z)) (SMP21429); De Novo Triacylglycerol Biosynthesis TG(16:1(9Z)/24:1(15Z)/18:3(6Z,9Z,12Z)) (SMP21430); De Novo Triacylglycerol Biosynthesis TG(16:1(9Z)/24:1(15Z)/18:3(9Z,12Z,15Z)) (SMP21435); De Novo Triacylglycerol Biosynthesis TG(16:1(9Z)/24:1(15Z)/18:4(6Z,9Z,12Z,15Z)) (SMP21436); De Novo Triacylglycerol Biosynthesis TG(16:1(9Z)/24:1(15Z)/20:1(11Z)) (SMP21425); De Novo Triacylglycerol Biosynthesis TG(16:1(9Z)/24:1(15Z)/20:2(11Z,14Z)) (SMP32931); De Novo Triacylglycerol Biosynthesis TG(16:1(9Z)/24:1(15Z)/20:3(5Z,8Z,11Z)) (SMP21426); De Novo Triacylglycerol Biosynthesis TG(16:1(9Z)/24:1(15Z)/20:3(8Z,11Z,14Z)) (SMP32932); De Novo Triacylglycerol Biosynthesis TG(16:1(9Z)/24:1(15Z)/20:4(5Z,8Z,11Z,14Z)) (SMP21431); De Novo Triacylglycerol Biosynthesis TG(16:1(9Z)/24:1(15Z)/20:4(8Z,11Z,14Z,17Z)) (SMP21437); De Novo Triacylglycerol Biosynthesis TG(16:1(9Z)/24:1(15Z)/20:5(5Z,8Z,11Z,14Z,17Z)) (SMP21438); De Novo Triacylglycerol Biosynthesis TG(16:1(9Z)/24:1(15Z)/22:1(13Z)) (SMP21427); De Novo Triacylglycerol Biosynthesis TG(16:1(9Z)/24:1(15Z)/22:2(13Z,16Z)) (SMP21432); De Novo Triacylglycerol Biosynthesis TG(16:1(9Z)/24:1(15Z)/22:4(7Z,10Z,13Z,16Z)) (SMP21433); De Novo Triacylglycerol Biosynthesis TG(16:1(9Z)/24:1(15Z)/22:5(4Z,7Z,10Z,13Z,16Z)) (SMP21434); De Novo Triacylglycerol Biosynthesis TG(16:1(9Z)/24:1(15Z)/22:5(7Z,10Z,13Z,16Z,19Z)) (SMP21439); De Novo Triacylglycerol Biosynthesis TG(16:1(9Z)/24:1(15Z)/22:6(4Z,7Z,10Z,13Z,16Z,19Z)) (SMP21440); De Novo Triacylglycerol Biosynthesis TG(16:1(9Z)/24:1(15Z)/24:1(15Z)) (SMP21428); De Novo Triacylglycerol Biosynthesis TG(18:0/14:0/14:1(9Z)) (SMP18247); De Novo Triacylglycerol Biosynthesis TG(18:0/14:0/16:1(9Z)) (SMP16039); De Novo Triacylglycerol Biosynthesis TG(18:0/14:0/18:0) (SMP16040); De Novo Triacylglycerol Biosynthesis TG(18:0/14:0/18:1(11Z)) (SMP16041); De Novo Triacylglycerol Biosynthesis TG(18:0/14:0/18:1(9Z)) (SMP16042); De Novo Triacylglycerol Biosynthesis TG(18:0/14:0/18:2(9Z,12Z)) (SMP16043); De Novo Triacylglycerol Biosynthesis TG(18:0/14:0/18:3(6Z,9Z,12Z)) (SMP18252); De Novo Triacylglycerol Biosynthesis TG(18:0/14:0/18:3(9Z,12Z,15Z)) (SMP18257); De Novo Triacylglycerol Biosynthesis TG(18:0/14:0/18:4(6Z,9Z,12Z,15Z)) (SMP18258); De Novo Triacylglycerol Biosynthesis TG(18:0/14:0/20:0) (SMP18244); De Novo Triacylglycerol Biosynthesis TG(18:0/14:0/20:1(11Z)) (SMP18248); De Novo Triacylglycerol Biosynthesis TG(18:0/14:0/20:2(11Z,14Z)) (SMP32933); De Novo Triacylglycerol Biosynthesis TG(18:0/14:0/20:3(5Z,8Z,11Z)) (SMP18249); De Novo Triacylglycerol Biosynthesis TG(18:0/14:0/20:3(8Z,11Z,14Z)) (SMP32934); De Novo Triacylglycerol Biosynthesis TG(18:0/14:0/20:4(5Z,8Z,11Z,14Z)) (SMP18253); De Novo Triacylglycerol Biosynthesis TG(18:0/14:0/20:4(8Z,11Z,14Z,17Z)) (SMP18259); De Novo Triacylglycerol Biosynthesis TG(18:0/14:0/20:5(5Z,8Z,11Z,14Z,17Z)) (SMP18260); De Novo Triacylglycerol Biosynthesis TG(18:0/14:0/22:0) (SMP18245); De Novo Triacylglycerol Biosynthesis TG(18:0/14:0/22:1(13Z)) (SMP18250); De Novo Triacylglycerol Biosynthesis TG(18:0/14:0/22:2(13Z,16Z)) (SMP18254); De Novo Triacylglycerol Biosynthesis TG(18:0/14:0/22:4(7Z,10Z,13Z,16Z)) (SMP18255); De Novo Triacylglycerol Biosynthesis TG(18:0/14:0/22:5(4Z,7Z,10Z,13Z,16Z)) (SMP18256); De Novo Triacylglycerol Biosynthesis TG(18:0/14:0/22:5(7Z,10Z,13Z,16Z,19Z)) (SMP18261); De Novo Triacylglycerol Biosynthesis TG(18:0/14:0/22:6(4Z,7Z,10Z,13Z,16Z,19Z)) (SMP18262); De Novo Triacylglycerol Biosynthesis TG(18:0/14:0/24:0) (SMP18246); De Novo Triacylglycerol Biosynthesis TG(18:0/14:0/24:1(15Z)) (SMP18251); De Novo Triacylglycerol Biosynthesis TG(18:0/14:1(9Z)/14:1(9Z)) (SMP18399); De Novo Triacylglycerol Biosynthesis TG(18:0/14:1(9Z)/16:1(9Z)) (SMP18400); De Novo Triacylglycerol Biosynthesis TG(18:0/14:1(9Z)/18:0) (SMP18395); De Novo Triacylglycerol Biosynthesis TG(18:0/14:1(9Z)/18:1(11Z)) (SMP18401); De Novo Triacylglycerol Biosynthesis TG(18:0/14:1(9Z)/18:1(9Z)) (SMP18402); De Novo Triacylglycerol Biosynthesis TG(18:0/14:1(9Z)/18:2(9Z,12Z)) (SMP18407); De Novo Triacylglycerol Biosynthesis TG(18:0/14:1(9Z)/18:3(6Z,9Z,12Z)) (SMP18408); De Novo Triacylglycerol Biosynthesis TG(18:0/14:1(9Z)/18:3(9Z,12Z,15Z)) (SMP18413); De Novo Triacylglycerol Biosynthesis TG(18:0/14:1(9Z)/18:4(6Z,9Z,12Z,15Z)) (SMP18414); De Novo Triacylglycerol Biosynthesis TG(18:0/14:1(9Z)/20:0) (SMP18396); De Novo Triacylglycerol Biosynthesis TG(18:0/14:1(9Z)/20:1(11Z)) (SMP18403); De Novo Triacylglycerol Biosynthesis TG(18:0/14:1(9Z)/20:2(11Z,14Z)) (SMP32935); De Novo Triacylglycerol Biosynthesis TG(18:0/14:1(9Z)/20:3(5Z,8Z,11Z)) (SMP18404); De Novo Triacylglycerol Biosynthesis TG(18:0/14:1(9Z)/20:3(8Z,11Z,14Z)) (SMP32936); De Novo Triacylglycerol Biosynthesis TG(18:0/14:1(9Z)/20:4(5Z,8Z,11Z,14Z)) (SMP18409); De Novo Triacylglycerol Biosynthesis TG(18:0/14:1(9Z)/20:4(8Z,11Z,14Z,17Z)) (SMP18415); De Novo Triacylglycerol Biosynthesis TG(18:0/14:1(9Z)/20:5(5Z,8Z,11Z,14Z,17Z)) (SMP18416); De Novo Triacylglycerol Biosynthesis TG(18:0/14:1(9Z)/22:0) (SMP18397); De Novo Triacylglycerol Biosynthesis TG(18:0/14:1(9Z)/22:1(13Z)) (SMP18405); De Novo Triacylglycerol Biosynthesis TG(18:0/14:1(9Z)/22:2(13Z,16Z)) (SMP18410); De Novo Triacylglycerol Biosynthesis TG(18:0/14:1(9Z)/22:4(7Z,10Z,13Z,16Z)) (SMP18411); De Novo Triacylglycerol Biosynthesis TG(18:0/14:1(9Z)/22:5(4Z,7Z,10Z,13Z,16Z)) (SMP18412); De Novo Triacylglycerol Biosynthesis TG(18:0/14:1(9Z)/22:5(7Z,10Z,13Z,16Z,19Z)) (SMP18417); De Novo Triacylglycerol Biosynthesis TG(18:0/14:1(9Z)/22:6(4Z,7Z,10Z,13Z,16Z,19Z)) (SMP18418); De Novo Triacylglycerol Biosynthesis TG(18:0/14:1(9Z)/24:0) (SMP18398); De Novo Triacylglycerol Biosynthesis TG(18:0/14:1(9Z)/24:1(15Z)) (SMP18406); De Novo Triacylglycerol Biosynthesis TG(18:0/15:0/14:1(9Z)) (SMP18267); De Novo Triacylglycerol Biosynthesis TG(18:0/15:0/16:1(9Z)) (SMP18268); De Novo Triacylglycerol Biosynthesis TG(18:0/15:0/18:0) (SMP18263); De Novo Triacylglycerol Biosynthesis TG(18:0/15:0/18:1(11Z)) (SMP18269); De Novo Triacylglycerol Biosynthesis TG(18:0/15:0/18:1(9Z)) (SMP18270); De Novo Triacylglycerol Biosynthesis TG(18:0/15:0/18:2(9Z,12Z)) (SMP18275); De Novo Triacylglycerol Biosynthesis TG(18:0/15:0/18:3(6Z,9Z,12Z)) (SMP18276); De Novo Triacylglycerol Biosynthesis TG(18:0/15:0/18:3(9Z,12Z,15Z)) (SMP18281); De Novo Triacylglycerol Biosynthesis TG(18:0/15:0/18:4(6Z,9Z,12Z,15Z)) (SMP18282); De Novo Triacylglycerol Biosynthesis TG(18:0/15:0/20:0) (SMP18264); De Novo Triacylglycerol Biosynthesis TG(18:0/15:0/20:1(11Z)) (SMP18271); De Novo Triacylglycerol Biosynthesis TG(18:0/15:0/20:2(11Z,14Z)) (SMP32937); De Novo Triacylglycerol Biosynthesis TG(18:0/15:0/20:3(5Z,8Z,11Z)) (SMP18272); De Novo Triacylglycerol Biosynthesis TG(18:0/15:0/20:3(8Z,11Z,14Z)) (SMP32938); De Novo Triacylglycerol Biosynthesis TG(18:0/15:0/20:4(5Z,8Z,11Z,14Z)) (SMP18277); De Novo Triacylglycerol Biosynthesis TG(18:0/15:0/20:4(8Z,11Z,14Z,17Z)) (SMP18283); De Novo Triacylglycerol Biosynthesis TG(18:0/15:0/20:5(5Z,8Z,11Z,14Z,17Z)) (SMP18284); De Novo Triacylglycerol Biosynthesis TG(18:0/15:0/22:0) (SMP18265); De Novo Triacylglycerol Biosynthesis TG(18:0/15:0/22:1(13Z)) (SMP18273); De Novo Triacylglycerol Biosynthesis TG(18:0/15:0/22:2(13Z,16Z)) (SMP18278); De Novo Triacylglycerol Biosynthesis TG(18:0/15:0/22:4(7Z,10Z,13Z,16Z)) (SMP18279); De Novo Triacylglycerol Biosynthesis TG(18:0/15:0/22:5(4Z,7Z,10Z,13Z,16Z)) (SMP18280); De Novo Triacylglycerol Biosynthesis TG(18:0/15:0/22:5(7Z,10Z,13Z,16Z,19Z)) (SMP18285); De Novo Triacylglycerol Biosynthesis TG(18:0/15:0/22:6(4Z,7Z,10Z,13Z,16Z,19Z)) (SMP18286); De Novo Triacylglycerol Biosynthesis TG(18:0/15:0/24:0) (SMP18266); De Novo Triacylglycerol Biosynthesis TG(18:0/15:0/24:1(15Z)) (SMP18274); De Novo Triacylglycerol Biosynthesis TG(18:0/16:0/14:1(9Z)) (SMP18291); De Novo Triacylglycerol Biosynthesis TG(18:0/16:0/16:1(9Z)) (SMP18292); De Novo Triacylglycerol Biosynthesis TG(18:0/16:0/18:0) (SMP18287); De Novo Triacylglycerol Biosynthesis TG(18:0/16:0/18:1(11Z)) (SMP16044); De Novo Triacylglycerol Biosynthesis TG(18:0/16:0/18:1(9Z)) (SMP18293); De Novo Triacylglycerol Biosynthesis TG(18:0/16:0/18:2(9Z,12Z)) (SMP18298); De Novo Triacylglycerol Biosynthesis TG(18:0/16:0/18:3(6Z,9Z,12Z)) (SMP18299); De Novo Triacylglycerol Biosynthesis TG(18:0/16:0/18:3(9Z,12Z,15Z)) (SMP16045); De Novo Triacylglycerol Biosynthesis TG(18:0/16:0/18:4(6Z,9Z,12Z,15Z)) (SMP18304); De Novo Triacylglycerol Biosynthesis TG(18:0/16:0/20:0) (SMP18288); De Novo Triacylglycerol Biosynthesis TG(18:0/16:0/20:1(11Z)) (SMP18294); De Novo Triacylglycerol Biosynthesis TG(18:0/16:0/20:2(11Z,14Z)) (SMP32939); De Novo Triacylglycerol Biosynthesis TG(18:0/16:0/20:3(5Z,8Z,11Z)) (SMP18295); De Novo Triacylglycerol Biosynthesis TG(18:0/16:0/20:3(8Z,11Z,14Z)) (SMP32940); De Novo Triacylglycerol Biosynthesis TG(18:0/16:0/20:4(5Z,8Z,11Z,14Z)) (SMP18300); De Novo Triacylglycerol Biosynthesis TG(18:0/16:0/20:4(8Z,11Z,14Z,17Z)) (SMP18305); De Novo Triacylglycerol Biosynthesis TG(18:0/16:0/20:5(5Z,8Z,11Z,14Z,17Z)) (SMP18306); De Novo Triacylglycerol Biosynthesis TG(18:0/16:0/22:0) (SMP18289); De Novo Triacylglycerol Biosynthesis TG(18:0/16:0/22:1(13Z)) (SMP18296); De Novo Triacylglycerol Biosynthesis TG(18:0/16:0/22:2(13Z,16Z)) (SMP18301); De Novo Triacylglycerol Biosynthesis TG(18:0/16:0/22:4(7Z,10Z,13Z,16Z)) (SMP18302); De Novo Triacylglycerol Biosynthesis TG(18:0/16:0/22:5(4Z,7Z,10Z,13Z,16Z)) (SMP18303); De Novo Triacylglycerol Biosynthesis TG(18:0/16:0/22:5(7Z,10Z,13Z,16Z,19Z)) (SMP18307); De Novo Triacylglycerol Biosynthesis TG(18:0/16:0/22:6(4Z,7Z,10Z,13Z,16Z,19Z)) (SMP18308); De Novo Triacylglycerol Biosynthesis TG(18:0/16:0/24:0) (SMP18290); De Novo Triacylglycerol Biosynthesis TG(18:0/16:0/24:1(15Z)) (SMP18297); De Novo Triacylglycerol Biosynthesis TG(18:0/16:1(9Z)/14:1(9Z)) (SMP18422); De Novo Triacylglycerol Biosynthesis TG(18:0/16:1(9Z)/16:1(9Z)) (SMP18423); De Novo Triacylglycerol Biosynthesis TG(18:0/16:1(9Z)/18:0) (SMP18419); De Novo Triacylglycerol Biosynthesis TG(18:0/16:1(9Z)/18:1(11Z)) (SMP30240); De Novo Triacylglycerol Biosynthesis TG(18:0/16:1(9Z)/18:1(9Z)) (SMP18426); De Novo Triacylglycerol Biosynthesis TG(18:0/16:1(9Z)/18:2(9Z,12Z)) (SMP18431); De Novo Triacylglycerol Biosynthesis TG(18:0/16:1(9Z)/18:3(6Z,9Z,12Z)) (SMP18432); De Novo Triacylglycerol Biosynthesis TG(18:0/16:1(9Z)/18:3(9Z,12Z,15Z)) (SMP18437); De Novo Triacylglycerol Biosynthesis TG(18:0/16:1(9Z)/18:4(6Z,9Z,12Z,15Z)) (SMP18438); De Novo Triacylglycerol Biosynthesis TG(18:0/16:1(9Z)/20:0) (SMP18425); De Novo Triacylglycerol Biosynthesis TG(18:0/16:1(9Z)/20:1(11Z)) (SMP18427); De Novo Triacylglycerol Biosynthesis TG(18:0/16:1(9Z)/20:2(11Z,14Z)) (SMP32941); De Novo Triacylglycerol Biosynthesis TG(18:0/16:1(9Z)/20:3(5Z,8Z,11Z)) (SMP18428); De Novo Triacylglycerol Biosynthesis TG(18:0/16:1(9Z)/20:3(8Z,11Z,14Z)) (SMP32942); De Novo Triacylglycerol Biosynthesis TG(18:0/16:1(9Z)/20:4(5Z,8Z,11Z,14Z)) (SMP18433); De Novo Triacylglycerol Biosynthesis TG(18:0/16:1(9Z)/20:4(8Z,11Z,14Z,17Z)) (SMP18439); De Novo Triacylglycerol Biosynthesis TG(18:0/16:1(9Z)/20:5(5Z,8Z,11Z,14Z,17Z)) (SMP18440); De Novo Triacylglycerol Biosynthesis TG(18:0/16:1(9Z)/22:0) (SMP18420)